Genome-scale model of Yarrowia lipolytica W29 (yhong075-sketch/iyali26_gem): Transport, vacuole
Organism: Yarrowia lipolytica
29 reactions and 17 genes.

1. glutathione transport (R853), EC 7.4.2.10
   glutathione [cytoplasm] → glutathione [vacuole]
   Genes: COBRAProtein774 or YALI1_D31719g or YALI1_A20558g or YALI1_A17289g or YALI1_C25190g or COBRAProtein773 or YALI1_F39426g or COBRAProtein601 or YALI1_F15961g Closed in the default model.

2. glycogen vacuolar 'transport' via autophagy (R859)
   glycogen [cytoplasm] → glycogen [vacuole] Closed in the default model.

3. glucose transport, vacuolar (R1138)
   D-glucose [cytoplasm] → D-glucose [vacuole] Closed in the default model.

4. phosphate transport (R1297)
   phosphate [cytoplasm] → phosphate [vacuole] Closed in the default model.

5. trehalose vacuolar transport (R1349)
   trehalose [cytoplasm] → trehalose [vacuole] Closed in the default model.

6. water diffusion (R1363)
   H2O [cytoplasm] → H2O [vacuole] Closed in the default model.

7. Ala-Gly transport via proton antiport (R2033)
   Ala-Gly [cytoplasm] ⇌ Ala-Gly [vacuole]

8. L-alanine transport (vacuole) (R2035)
   L-alanine [cytoplasm] ⇌ L-alanine [vacuole]

9. L-asparagine transport (R869)
   L-asparagine [cytoplasm] + H+_p+1 [vacuole] → H+_p+1 [cytoplasm] + L-asparagine [vacuole]
   Genes: YALI1_F37658g Closed in the default model.

10. L-aspartate transport (R870)
   H+_p+1 [vacuole] + L-asparagine [vacuole] → H+_p+1 [cytoplasm] + L-asparagine [cytoplasm]
   Genes: COBRAProtein791 Closed in the default model.

11. spermidine transport (R925)
   spermidine [cytoplasm] + H+_p+1 [vacuole] + 2 H+_p+1 [cytoplasm] → spermidine [vacuole]
   Genes: YALI1_A15624g or YALI1_F10342g Closed in the default model.

12. H+ diffusion (R1163)
   H+_p+1 [cytoplasm] → H+_p+1 [vacuole] Closed in the default model.

13. L-aspartate transport (R871)
   H+_p+1 [vacuole] + L-aspartate [vacuole] → H+_p+1 [cytoplasm] + L-aspartate [cytoplasm]
   Genes: YALI1_D14670g Closed in the default model.

14. Gly-Asp transport via proton antiport (R2020)
   H+_p+1 [cytoplasm] + Gly-Asp [cytoplasm] ⇌ H+_p+1 [vacuole] + Gly-Asp [vacuole]

15. L-glutamate transport (R876)
   H+_p+1 [vacuole] + L-glutamate [vacuole] → H+_p+1 [cytoplasm] + L-glutamate [cytoplasm]
   Genes: YALI1_D14670g Closed in the default model.

16. Gly-glu transport via proton antiport (R2028)
   H+_p+1 [cytoplasm] + Gly_Glu [cytoplasm] ⇌ H+_p+1 [vacuole] + Gly_Glu [vacuole]

17. L-glutamine transport (R878)
   L-glutamine [cytoplasm] + H+_p+1 [vacuole] → H+_p+1 [cytoplasm] + L-glutamine [vacuole]
   Genes: YALI1_F37658g Closed in the default model.

18. L-glutamine transport (R879)
   H+_p+1 [vacuole] + L-glutamine [vacuole] → H+_p+1 [cytoplasm] + L-glutamine [cytoplasm]
   Genes: COBRAProtein791 Closed in the default model.

19. Glycine transport (vacuole) (R2030)
   H+_p+1 [cytoplasm] + L-glycine [cytoplasm] ⇌ H+_p+1 [vacuole] + L-glycine [vacuole]

20. L-isoleucine transport (R882)
   L-isoleucine [cytoplasm] + H+_p+1 [vacuole] → H+_p+1 [cytoplasm] + L-isoleucine [vacuole]
   Genes: YALI1_F37658g

21. L-isoleucine transport (R883)
   H+_p+1 [vacuole] + L-isoleucine [vacuole] → H+_p+1 [cytoplasm] + L-isoleucine [cytoplasm]
   Genes: COBRAProtein795 or COBRAProtein791 Closed in the default model.

22. proline transport (vacuole) (R2040)
   H+_p+1 [cytoplasm] + L-proline [cytoplasm] ⇌ H+_p+1 [vacuole] + L-proline [vacuole]

23. L-leucine transport, vacuoluar (R887)
   L-leucine [cytoplasm] + H+_p+1 [vacuole] → H+_p+1 [cytoplasm] + L-leucine [vacuole]
   Genes: YALI1_F37658g Closed in the default model.

24. L-leucine transport, vacuoluar (R888)
   H+_p+1 [vacuole] + L-leucine [vacuole] → H+_p+1 [cytoplasm] + L-leucine [cytoplasm]
   Genes: COBRAProtein791 or COBRAProtein795 Closed in the default model.

25. L-tyrosine transport (R897)
   L-tyrosine [cytoplasm] + H+_p+1 [vacuole] → H+_p+1 [cytoplasm] + L-tyrosine [vacuole]
   Genes: YALI1_E21478g or YALI1_F37658g Closed in the default model.

26. L-tyrosine transport (R898)
   H+_p+1 [vacuole] + L-tyrosine [vacuole] → H+_p+1 [cytoplasm] + L-tyrosine [cytoplasm]
   Genes: COBRAProtein791 or COBRAProtein795 Closed in the default model.

27. putrescine transport (R918)
   putrescine [cytoplasm] + H+_p+1 [vacuole] → H+_p+1 [cytoplasm] + putrescine [vacuole]
   Genes: YALI1_A15624g or YALI1_F10342g Closed in the default model.

28. spermine transport (R927)
   spermine [cytoplasm] + H+_p+1 [vacuole] → H+_p+1 [cytoplasm] + spermine [vacuole]
   Genes: YALI1_B27564g or YALI1_A15624g or YALI1_F10342g Closed in the default model.

29. cytosol nonspecific dipeptidase (R2029)
   H2O + Gly_Glu → L-glutamate + L-glycine  (vacuole)